Pathway: Lipoic acid metabolism - Leptolyngbya sp. 15MV
KEGG pathway lepv00785
Organism: Leptolyngbya sp. 15MV (Prokaryotes > Bacteria > Cyanobacteriota > Leptolyngbya)
Projected from a reference pathway through KEGG orthologs, so not all of it need apply to this organism.
Only part of this genome's gene assignments is listed here.
Class: Metabolism > Metabolism of cofactors and vitamins

Pyruvate oxidation, pyruvate => acetyl-CoA (module M00307, complete in this genome)
(1) Pyruvate + Thiamin diphosphate => 2-(alpha-Hydroxyethyl)thiamine diphosphate. Pyruvate + Thiamin diphosphate <=> 2-(alpha-Hydroxyethyl)thiamine diphosphate + CO2 (R00014, EC 1.2.4.1). Catalysed by pyruvate dehydrogenase E1 component subunit alpha: J4558_21950; pyruvate dehydrogenase E1 component subunit beta: J4558_21700.
(2) 2-(alpha-Hydroxyethyl)thiamine diphosphate + Enzyme N6-(lipoyl)lysine <=> [Dihydrolipoyllysine-residue acetyltransferase] S-acetyldihydrolipoyllysine + Thiamin diphosphate (R03270, EC 1.2.4.1). Catalysed by pyruvate dehydrogenase E1 component subunit alpha: J4558_21950; pyruvate dehydrogenase E1 component subunit beta: J4558_21700.
(3) [Dihydrolipoyllysine-residue acetyltransferase] S-acetyldihydrolipoyllysine => Acetyl-CoA + Enzyme N6-(dihydrolipoyl)lysine. Acetyl-CoA + Enzyme N6-(dihydrolipoyl)lysine <=> CoA + [Dihydrolipoyllysine-residue acetyltransferase] S-acetyldihydrolipoyllysine (R02569, EC 2.3.1.12). Catalysed by pyruvate dehydrogenase E2 component (dihydrolipoyllysine-residue acetyltransferase): J4558_16005.
Alternative to steps 1-3: Pyruvate => Acetyl-CoA. Pyruvate + CoA + NAD+ <=> Acetyl-CoA + CO2 + NADH + H+ (R00209, EC 1.2.1.104). Catalysed by pyruvate dehydrogenase E1 component subunit alpha: J4558_21950; pyruvate dehydrogenase E1 component subunit beta: J4558_21700; dihydrolipoyl dehydrogenase: lpdA (J4558_11365); pyruvate dehydrogenase E2 component (dihydrolipoyllysine-residue acetyltransferase): J4558_16005.
(4) Enzyme N6-(dihydrolipoyl)lysine <=> Enzyme N6-(lipoyl)lysine. Enzyme N6-(dihydrolipoyl)lysine + NAD+ <=> Enzyme N6-(lipoyl)lysine + NADH + H+ (R07618, EC 1.8.1.4). Catalysed by dihydrolipoyl dehydrogenase: lpdA.

Lipoic acid biosynthesis, plants and bacteria, octanoyl-ACP => dihydrolipoyl-E2/H (module M00881, complete in this genome)
(1) Octanoyl-[acp] => [Lipoyl-carrier protein E2]-N6-octanoyl-L-lysine. Octanoyl-[acp] + Lipoyl-carrier protein E2 <=> [Lipoyl-carrier protein E2]-N6-octanoyl-L-lysine + Acyl-carrier protein (R12427, EC 2.3.1.181). Catalysed by lipoyl(octanoyl) transferase: lipB (J4558_06190).
(2) [Lipoyl-carrier protein E2]-N6-octanoyl-L-lysine => Enzyme N6-(dihydrolipoyl)lysine. [Lipoyl-carrier protein E2]-N6-octanoyl-L-lysine + [Fe-S] cluster scaffold protein carrying a [4Fe-4S]2+ cluster + 2 S-Adenosyl-L-methionine + 2 Reduced [2Fe-2S] ferredoxin + 8 H+ <=> Enzyme N6-(dihydrolipoyl)lysine + [Fe-S] cluster scaffold protein + 2 Hydrogen sulfide + 4 Fe2+ + 2 L-Methionine + 2 5'-Deoxyadenosine + 2 Oxidized [2Fe-2S] ferredoxin (R12423, EC 2.8.1.8). Catalysed by lipoyl synthase: lipA (J4558_01475), lipA (J4558_11360), lipA (J4558_14685).
(3) From the substrate of step 1: Octanoyl-[acp] => [Glycine cleavage system H]-N6-octanoyl-L-lysine. Octanoyl-[acp] + Glycine cleavage system H <=> [Glycine cleavage system H]-N6-octanoyl-L-lysine + Acyl-carrier protein (R12428, EC 2.3.1.181). Catalysed by lipoyl(octanoyl) transferase: lipB.
(4) [Glycine cleavage system H]-N6-octanoyl-L-lysine => Dihydrolipoylprotein. [Glycine cleavage system H]-N6-octanoyl-L-lysine + [Fe-S] cluster scaffold protein carrying a [4Fe-4S]2+ cluster + 2 S-Adenosyl-L-methionine + 2 Reduced [2Fe-2S] ferredoxin + 8 H+ <=> Dihydrolipoylprotein + [Fe-S] cluster scaffold protein + 2 Hydrogen sulfide + 4 Fe2+ + 2 L-Methionine + 2 5'-Deoxyadenosine + 2 Oxidized [2Fe-2S] ferredoxin (R12424, EC 2.8.1.8). Catalysed by lipoyl synthase: lipA.

Further reactions
Glycine + Lipoylprotein <=> [Protein]-S8-aminomethyldihydrolipoyllysine + CO2 (R03425, EC 1.4.4.2). Catalysed by glycine cleavage system P protein (glycine dehydrogenase) subunit 1: gcvPA (J4558_12420).
Dihydrolipoylprotein <=> Lipoylprotein. Dihydrolipoylprotein + NAD+ <=> Lipoylprotein + NADH + H+ (R03815, EC 1.8.1.4). Catalysed by dihydrolipoyl dehydrogenase: lpdA.
2-Oxoglutarate + Thiamin diphosphate => 3-Carboxy-1-hydroxypropyl-ThPP. 2-Oxoglutarate + Thiamin diphosphate <=> 3-Carboxy-1-hydroxypropyl-ThPP + CO2 (R00621, EC 1.2.4.2). Catalysed by 2-oxoglutarate dehydrogenase E1 component: J4558_11080, J4558_11725.
3-Carboxy-1-hydroxypropyl-ThPP + Enzyme N6-(lipoyl)lysine <=> [Dihydrolipoyllysine-residue succinyltransferase] S-succinyldihydrolipoyllysine + Thiamin diphosphate (R03316, EC 1.2.4.2). Catalysed by 2-oxoglutarate dehydrogenase E1 component: J4558_11080, J4558_11725.
Links Thiamin diphosphate + 3-Methyl-2-oxobutanoic acid and 2-Methyl-1-hydroxypropyl-ThPP. 3-Methyl-2-oxobutanoic acid + Thiamin diphosphate <=> 2-Methyl-1-hydroxypropyl-ThPP + CO2 (R07599, EC 1.2.4.4). Catalysed by 2-oxoisovalerate dehydrogenase E1 component subunit alpha: J4558_08885.
Links 2-Methyl-1-hydroxypropyl-ThPP + Enzyme N6-(lipoyl)lysine and Thiamin diphosphate + [Dihydrolipoyllysine-residue (2-methylpropanoyl)transferase] S-(2-methylpropanoyl)dihydrolipoyllysine. 2-Methyl-1-hydroxypropyl-ThPP + Enzyme N6-(lipoyl)lysine <=> [Dihydrolipoyllysine-residue (2-methylpropanoyl)transferase] S-(2-methylpropanoyl)dihydrolipoyllysine + Thiamin diphosphate (R07600, EC 1.2.4.4). Catalysed by 2-oxoisovalerate dehydrogenase E1 component subunit alpha: J4558_08885.
Links Thiamin diphosphate + 4-Methyl-2-oxopentanoate and 3-Methyl-1-hydroxybutyl-ThPP. 4-Methyl-2-oxopentanoate + Thiamin diphosphate <=> 3-Methyl-1-hydroxybutyl-ThPP + CO2 (R07601, EC 1.2.4.4). Catalysed by 2-oxoisovalerate dehydrogenase E1 component subunit alpha: J4558_08885.
Links 3-Methyl-1-hydroxybutyl-ThPP + Enzyme N6-(lipoyl)lysine and Thiamin diphosphate + [Dihydrolipoyllysine-residue (2-methylpropanoyl)transferase] S-(3-methylbutanoyl)dihydrolipoyllysine. 3-Methyl-1-hydroxybutyl-ThPP + Enzyme N6-(lipoyl)lysine <=> [Dihydrolipoyllysine-residue (2-methylpropanoyl)transferase] S-(3-methylbutanoyl)dihydrolipoyllysine + Thiamin diphosphate (R07602, EC 1.2.4.4). Catalysed by 2-oxoisovalerate dehydrogenase E1 component subunit alpha: J4558_08885.
Links Thiamin diphosphate + (S)-3-Methyl-2-oxopentanoic acid and 2-Methyl-1-hydroxybutyl-ThPP. (S)-3-Methyl-2-oxopentanoic acid + Thiamin diphosphate <=> 2-Methyl-1-hydroxybutyl-ThPP + CO2 (R07603, EC 1.2.4.4). Catalysed by 2-oxoisovalerate dehydrogenase E1 component subunit alpha: J4558_08885.
Links 2-Methyl-1-hydroxybutyl-ThPP + Enzyme N6-(lipoyl)lysine and Thiamin diphosphate + [Dihydrolipoyllysine-residue (2-methylpropanoyl)transferase] S-(2-methylbutanoyl)dihydrolipoyllysine. 2-Methyl-1-hydroxybutyl-ThPP + Enzyme N6-(lipoyl)lysine <=> [Dihydrolipoyllysine-residue (2-methylpropanoyl)transferase] S-(2-methylbutanoyl)dihydrolipoyllysine + Thiamin diphosphate (R07604, EC 1.2.4.4). Catalysed by 2-oxoisovalerate dehydrogenase E1 component subunit alpha: J4558_08885.
[Dihydrolipoyllysine-residue succinyltransferase] S-glutaryldihydrolipoyllysine => Enzyme N6-(dihydrolipoyl)lysine + Glutaryl-CoA. Glutaryl-CoA + Enzyme N6-(dihydrolipoyl)lysine <=> CoA + [Dihydrolipoyllysine-residue succinyltransferase] S-glutaryldihydrolipoyllysine (R02571, EC 2.3.1.61). Catalysed by 2-oxoglutarate dehydrogenase E2 component (dihydrolipoamide succinyltransferase): sucB (J4558_24975).
[Dihydrolipoyllysine-residue succinyltransferase] S-succinyldihydrolipoyllysine => Succinyl-CoA + Enzyme N6-(dihydrolipoyl)lysine. Succinyl-CoA + Enzyme N6-(dihydrolipoyl)lysine <=> CoA + [Dihydrolipoyllysine-residue succinyltransferase] S-succinyldihydrolipoyllysine (R02570, EC 2.3.1.61). Catalysed by 2-oxoglutarate dehydrogenase E2 component (dihydrolipoamide succinyltransferase): sucB.

Other genes on the map
gcvH (J4558_12425): glycine cleavage system H protein [K02437]
gcvH (J4558_20760): glycine cleavage system H protein [K02437]

Modules complete in this genome
Pyruvate oxidation, pyruvate => acetyl-CoA (M00307)
Lipoic acid biosynthesis, plants and bacteria, octanoyl-ACP => dihydrolipoyl-E2/H (M00881)
